Cardiolipin Biosynthesis CL(16:0/22:6(4Z,7Z,10Z,13Z,16Z,19Z)/16:1(9Z)/22:5(4Z,7Z,10Z,13Z,16Z)) (SMP0282495)

Organism: Mus musculus
Category: Metabolite Pathway / Metabolic

Summary:
Cardiolipin (CL) is an important component of the inner mitochondrial membrane where it constitutes about 20% of the total lipid composition. It is essential for the optimal function of numerous enzymes that are involved in mitochondrial energy metabolism (Wikipedia). Cardiolipin biosynthesis occurs mainly in the mitochondria, but there also exists an alternative synthesis route for CDP-diacylglycerol that takes place in the endoplasmic reticulum. This second route may supplement this pathway. All membrane-localized enzymes are coloured dark green in the image. First, dihydroxyacetone phosphate (or glycerone phosphate) from glycolysis is used by the cytosolic enzyme glycerol-3-phosphate dehydrogenase [NAD(+)] to synthesize sn-glycerol 3-phosphate. Second, the mitochondrial outer membrane enzyme glycerol-3-phosphate acyltransferase esterifies an acyl-group to the sn-1 position of sn-glycerol 3-phosphate to form 1-acyl-sn-glycerol 3-phosphate (lysophosphatidic acid or LPA). Third, the enzyme 1-acyl-sn-glycerol-3-phosphate acyltransferase converts LPA into phosphatidic acid (PA or 1,2-diacyl-sn-glycerol 3-phosphate) by esterifying an acyl-group to the sn-2 position of the glycerol backbone. PA is then transferred to the inner mitochondrial membrane to continue cardiolipin synthesis. Fourth, magnesium-dependent phosphatidate cytidylyltransferase catalyzes the conversion of PA into CDP-diacylglycerol. Fifth, CDP-diacylglycerol--glycerol-3-phosphate 3-phosphatidyltransferase synthesizes phosphatidylglycerophosphate (PGP). Sixth, phosphatidylglycerophosphatase and protein-tyrosine phosphatase dephosphorylates PGP to form phosphatidylglycerol (PG). Last, cardiolipin synthase catalyzes the synthesis of cardiolipin by transferring a phosphatidyl group from a second CDP-diacylglycerol to PG. It requires a divalent metal cation cofactor.

References:
PMID 3027100, PMID 3755721, PMID 3015943, PMID 1721057, PMID 16682971, PMID 16141072